Iron uptake and metabolism in an organism or community that the file does not name
Subsystem of SRR9206028.asm1 (Gibbons-Lab/2021_microbiome_course_data), a genome-scale metabolic model of an organism or community that the file does not name. It holds 8 reactions and 3 genes.
The model file names no subsystems; reactions are grouped by the subsystem or pathway that their identifiers have in BiGG, VMH, KEGG or MetaCyc, so a group may be only a fragment of its pathway.

1. Carboxymycobactin secretion  to periplasm
   Carboxymycobactin T (R=8 carbon, final carbon is carboxyl group) [cytosol] + H+ [periplasm] => Carboxymycobactin T (R=8 carbon, final carbon is carboxyl group) [periplasm] + H+ [cytosol]

2. Carboxymycobactin secretion  to extracellular
   Carboxymycobactin T (R=8 carbon, final carbon is carboxyl group) [periplasm] + H+ [periplasm] => Carboxymycobactin T (R=8 carbon, final carbon is carboxyl group) [extracellular space] + H+ [cytosol]

3. Iron transport from ferric dicitrate via ABC system  periplasm
   ATP [cytosol] + Fe(III)dicitrate [periplasm] + H2O [cytosol] => ADP [cytosol] + Fe(III)dicitrate [cytosol] + H+ [cytosol] + Phosphate [cytosol]
   Genes: k141_112_14 and k141_27_59

4. Ferric dicitrate chelation
   2 Citrate + Iron (Fe3+) <=> Fe(III)dicitrate  (cytosol)
   Genes: none (spontaneous)

5. Ferrypioverdine  Pputida specific  Ton dependent transport
   Ferrypyoverdine P putida KT2440 specific [extracellular space] + H+ [periplasm] => Ferrypyoverdine P putida KT2440 specific [periplasm] + H+ [cytosol]

6. Ferrypyoverdine  dissociation reduction  Pputida specific
   2 Ferrypyoverdine P putida KT2440 specific + Reduced pyrroloquinoline-quinone <=> 2 Fe2+ + 2 H+ + Pyrroloquinoline-quinone + 2 Pyoverdine P putida specific  (periplasm)

7. Pyoverdine export system
   ATP [cytosol] + H2O [cytosol] + Pyoverdine P putida specific [periplasm] => ADP [cytosol] + H+ [cytosol] + Phosphate [cytosol] + Pyoverdine P putida specific [extracellular space]
   Genes: k141_102_341

8. Ferripyoverdine complex formation  P putida KT2440 specific
   Iron (Fe3+) + Pyoverdine P putida specific <=> Ferrypyoverdine P putida KT2440 specific  (extracellular space)
   Genes: none (spontaneous)